One subsystem of Lactobacillus rhamnosus CASL (Tjmoutinho/Lactobacillus), a genome-scale metabolic model of Lacticaseibacillus rhamnosus CASL: 7 reactions and 8 genes.
The model file names no subsystems; reactions are grouped by the subsystem or pathway that their identifiers have in BiGG, VMH, KEGG or MetaCyc, so a group may be only a fragment of its pathway.

reaction | equation | compartment | EC | gene rule | PMID
ATP:thiamine diphosphotransferase | ATP + Thiamin <=> AMP + TPP + H+ | cytosol | 2.7.6.2 | 1078018_._5_._peg_._491 | -
ATP:thiamin-phosphate phosphotransferase | ATP + H+ + Thiamine phosphate <=> ADP + TPP | cytosol | 2.7.4.16 | 1078018_._5_._peg_._199 | -
Thiamin hydrolase | H2O + Thiamin => H+ + Toxopyrimidine + 4-Methyl-5--2-hydroxyethyl-thiazole | cytosol | 3.5.99.2 | 1078018_._5_._peg_._1471 or 1078018_._5_._peg_._1265 | -
ATP:4-amino-5-hydroxymethyl-2-methylpyrimidine 5-phosphotransferase | ATP + Toxopyrimidine <=> ADP + H+ + 4-Amino-5-phosphomethyl-2-methylpyrimidine | cytosol | 2.7.1.49 | 1078018_._5_._peg_._1463 or 1078018_._5_._peg_._1475 | -
ATP:4-amino-2-methyl-5-phosphomethylpyrimidine phosphotransferase | ATP + H+ + 4-Amino-5-phosphomethyl-2-methylpyrimidine <=> ADP + 4-Amino-2-methyl-5-diphosphomethylpyrimidine | cytosol | 2.7.4.7 | 1078018_._5_._peg_._1463 or 1078018_._5_._peg_._1475 | -
2-methyl-4-amino-5-hydroxymethylpyrimidine-diphosphate:4-methyl-5-(2-phosphoethyl)-thiazole 2-methyl-4-aminopyridine-5-methenyltransferase | 4-Methyl-5--2-phosphoethyl-thiazole + 4-Amino-2-methyl-5-diphosphomethylpyrimidine <=> PPi + Thiamine phosphate | cytosol | 2.5.1.3 | 1078018_._5_._peg_._1474 | -
ATP:4-methyl-5-(2-hydroxyethyl)-thiazole 2-phosphotransferase | ATP + 4-Methyl-5--2-hydroxyethyl-thiazole <=> ADP + H+ + 4-Methyl-5--2-phosphoethyl-thiazole | cytosol | 2.7.1.50 | 1078018_._5_._peg_._1473 | -

Subsystem: Thiamine metabolism